The Consensus Genome-Scale Metabolic Model of Yeast (hongzhonglu/digital_cell_course): Glycerolipid metabolism (part 3 of 3)
Organism: Saccharomyces cerevisiae S288C
344 reactions and 27 genes.

- H2O + phosphatidylcholine (1-18:0, 2-18:1) -> H+ + oleate + 1-acylglycerophosphocholine (18:0) in the lipid particle. PC phospholipase A2 (1-18:0, 2-18:1), lipid particle (EC 3.1.1.3), encoded by TGL4. PMID 22345606.
- H2O + phosphatidylcholine (1-18:1, 2-18:1) -> H+ + oleate + 1-acylglycerophosphocholine (18:1) in the lipid particle. PC phospholipase A2 (1-18:1, 2-18:1), lipid particle (EC 3.1.1.3), encoded by TGL4. PMID 22345606.
- H2O + phosphatidylethanolamine (1-16:0, 2-16:1) -> H+ + palmitoleate + 1-acylglycerophosphoethanolamine (16:0) in the lipid particle. PE phospholipase A2 (1-16:0, 2-16:1), lipid particle (EC 3.1.1.3), encoded by TGL4. PMID 22345606.
- H2O + phosphatidylethanolamine (1-16:1, 2-16:1) -> H+ + palmitoleate + 1-acylglycerophosphoethanolamine (16:1) in the lipid particle. PE phospholipase A2 (1-16:1, 2-16:1), lipid particle (EC 3.1.1.3), encoded by TGL4. PMID 22345606.
- H2O + phosphatidylethanolamine (1-18:0, 2-16:1) -> H+ + palmitoleate + 1-acylglycerophosphoethanolamine (18:0) in the lipid particle. PE phospholipase A2 (1-18:0, 2-16:1), lipid particle (EC 3.1.1.3), encoded by TGL4. PMID 22345606.
- H2O + phosphatidylethanolamine (1-18:1, 2-16:1) -> H+ + palmitoleate + 1-acylglycerophosphoethanolamine (18:1) in the lipid particle. PE phospholipase A2 (1-18:1, 2-16:1), lipid particle (EC 3.1.1.3), encoded by TGL4. PMID 22345606.
- H2O + phosphatidylethanolamine (1-16:0, 2-18:1) -> H+ + oleate + 1-acylglycerophosphoethanolamine (16:0) in the lipid particle. PE phospholipase A2 (1-16:0, 2-18:1), lipid particle (EC 3.1.1.3), encoded by TGL4. PMID 22345606.
- H2O + phosphatidylethanolamine (1-16:1, 2-18:1) -> H+ + oleate + 1-acylglycerophosphoethanolamine (16:1) in the lipid particle. PE phospholipase A2 (1-16:1, 2-18:1), lipid particle (EC 3.1.1.3), encoded by TGL4. PMID 22345606.
- H2O + phosphatidylethanolamine (1-18:0, 2-18:1) -> H+ + oleate + 1-acylglycerophosphoethanolamine (18:0) in the lipid particle. PE phospholipase A2 (1-18:0, 2-18:1), lipid particle (EC 3.1.1.3), encoded by TGL4. PMID 22345606.
- H2O + phosphatidylethanolamine (1-18:1, 2-18:1) -> H+ + oleate + 1-acylglycerophosphoethanolamine (18:1) in the lipid particle. PE phospholipase A2 (1-18:1, 2-18:1), lipid particle (EC 3.1.1.3), encoded by TGL4. PMID 22345606.
- Acyl-CoA + 1-acyl-sn-glycerol 3-phosphate <-> coenzyme A + 1,2-diacyl-sn-glycerol 3-phosphate in the endoplasmic reticulum. acyl-CoA:sn-glycerol-3-phosphate 1-O-acyltransferase (EC 2.3.1.51), encoded by ICT1 or LOA1. KEGG R00851; MetaNetX MNXR106715. added after new annotation (PR #142)
- D-glyceraldehyde + H2O + NAD <-> 2 H+ + NADH + D-Glycerate in the cytoplasm. D-Glyceraldehyde:NAD+ oxidoreductase (EC 1.2.1.3), encoded by HFD1. KEGG R01752; MetaNetX MNXR100310. added after new annotation (PR #142)
- H2O + glycerol 2-phosphate(2-) -> glycerol + phosphate in the cytoplasm. Glycerol-2-phosphate phosphohydrolase (EC 3.1.3.19), no gene assigned. KEGG R01043; MetaNetX MNXR99852. added after the Biolog update (PR #149); rhea:13105;glycerol 2-phosphate(2-)_P Source
- H2O + glycerol 1-phosphate -> glycerol + phosphate in the cytoplasm. glycerol-1-phosphate phosphohydrolase, encoded by GPP1 or GPP2. KEGG R08658; MetaNetX MNXR112173. added after the Biolog update (PR #149); glycerol 1-phosphate_P Source
- phosphatidate (1-16:0, 2-16:1) + H2O -> phosphate + diglyceride (1-16:0, 2-16:1) + 2 H+ in the vacuolar membrane. PA phosphatase (1-16:0, 2-16:1), vacuolar membrane (EC 3.1.3.4, 3.1.3.81), encoded by DPP1. PMID 22345606. model.S(1658,1044) curated (PR #222)
- H2O + phosphatidate (1-16:0, 2-18:1) -> phosphate + diglyceride (1-16:0, 2-18:1) + 2 H+ in the vacuolar membrane. PA phosphatase (1-16:0, 2-18:1), vacuolar membrane (EC 3.1.3.4, 3.1.3.81), encoded by DPP1. PMID 22345606. model.S(1658,1045) curated (PR #222)
- H2O + phosphatidate (1-16:1, 2-16:1) -> phosphate + diglyceride (1-16:1, 2-16:1) + 2 H+ in the vacuolar membrane. PA phosphatase (1-16:1, 2-16:1), vacuolar membrane (EC 3.1.3.4, 3.1.3.81), encoded by DPP1. PMID 22345606. model.S(1658,1046) curated (PR #222)
- H2O + phosphatidate (1-16:1, 2-18:1) -> phosphate + diglyceride (1-16:1, 2-18:1) + 2 H+ in the vacuolar membrane. PA phosphatase (1-16:1, 2-18:1), vacuolar membrane (EC 3.1.3.4, 3.1.3.81), encoded by DPP1. PMID 22345606. model.S(1658,1047) curated (PR #222)
- H2O + phosphatidate (1-18:0, 2-16:1) -> phosphate + diglyceride (1-18:0, 2-16:1) + 2 H+ in the vacuolar membrane. PA phosphatase (1-18:0, 2-16:1), vacuolar membrane (EC 3.1.3.4, 3.1.3.81), encoded by DPP1. PMID 22345606. model.S(1658,1048) curated (PR #222)
- H2O + phosphatidate (1-18:0, 2-18:1) -> phosphate + diglyceride (1-18:0, 2-18:1) + 2 H+ in the vacuolar membrane. PA phosphatase (1-18:0, 2-18:1), vacuolar membrane (EC 3.1.3.4, 3.1.3.81), encoded by DPP1. PMID 22345606. model.S(1658,1049) curated (PR #222)
- H2O + phosphatidate (1-18:1, 2-16:1) -> phosphate + diglyceride (1-18:1, 2-16:1) + 2 H+ in the vacuolar membrane. PA phosphatase (1-18:1, 2-16:1), vacuolar membrane (EC 3.1.3.4, 3.1.3.81), encoded by DPP1. PMID 22345606. model.S(1658,1050) curated (PR #222)
- H2O + phosphatidate (1-18:1, 2-18:1) -> phosphate + diglyceride (1-18:1, 2-18:1) + 2 H+ in the vacuolar membrane. PA phosphatase (1-18:1, 2-18:1), vacuolar membrane (EC 3.1.3.4, 3.1.3.81), encoded by DPP1. PMID 22345606. model.S(1658,1051) curated (PR #222)
- phosphatidate (1-16:0, 2-16:1) + H2O -> phosphate + diglyceride (1-16:0, 2-16:1) + 2 H+ in the Golgi membrane. PA phosphatase (1-16:0, 2-16:1), Golgi membrane (EC 3.1.3.-, 3.1.3.4), encoded by LPP1. PMID 22345606. model.S(1640,1052) curated (PR #222)
- H2O + phosphatidate (1-16:0, 2-18:1) -> phosphate + diglyceride (1-16:0, 2-18:1) + 2 H+ in the Golgi membrane. PA phosphatase (1-16:0, 2-18:1), Golgi membrane (EC 3.1.3.-, 3.1.3.4), encoded by LPP1. PMID 22345606. model.S(1640,1053) curated (PR #222)
- H2O + phosphatidate (1-16:1, 2-16:1) -> phosphate + diglyceride (1-16:1, 2-16:1) + 2 H+ in the Golgi membrane. PA phosphatase (1-16:1, 2-16:1), Golgi membrane (EC 3.1.3.-, 3.1.3.4), encoded by LPP1. PMID 22345606. model.S(1640,1054) curated (PR #222)
- H2O + phosphatidate (1-16:1, 2-18:1) -> phosphate + diglyceride (1-16:1, 2-18:1) + 2 H+ in the Golgi membrane. PA phosphatase (1-16:1, 2-18:1), Golgi membrane (EC 3.1.3.-, 3.1.3.4), encoded by LPP1. PMID 22345606. model.S(1640,1055) curated (PR #222)
- H2O + phosphatidate (1-18:0, 2-16:1) -> phosphate + diglyceride (1-18:0, 2-16:1) + 2 H+ in the Golgi membrane. PA phosphatase (1-18:0, 2-16:1), Golgi membrane (EC 3.1.3.-, 3.1.3.4), encoded by LPP1. PMID 22345606. model.S(1640,1056) curated (PR #222)
- H2O + phosphatidate (1-18:0, 2-18:1) -> phosphate + diglyceride (1-18:0, 2-18:1) + 2 H+ in the Golgi membrane. PA phosphatase (1-18:0, 2-18:1), Golgi membrane (EC 3.1.3.-, 3.1.3.4), encoded by LPP1. PMID 22345606. model.S(1640,1057) curated (PR #222)
- H2O + phosphatidate (1-18:1, 2-16:1) -> phosphate + diglyceride (1-18:1, 2-16:1) + 2 H+ in the Golgi membrane. PA phosphatase (1-18:1, 2-16:1), Golgi membrane (EC 3.1.3.-, 3.1.3.4), encoded by LPP1. PMID 22345606. model.S(1640,1058) curated (PR #222)
- H2O + phosphatidate (1-18:1, 2-18:1) -> phosphate + diglyceride (1-18:1, 2-18:1) + 2 H+ in the Golgi membrane. PA phosphatase (1-18:1, 2-18:1), Golgi membrane (EC 3.1.3.-, 3.1.3.4), encoded by LPP1. PMID 22345606. model.S(1640,1059) curated (PR #222)
- palmitoyl-CoA + diglyceride (1-16:0, 2-16:1) -> coenzyme A + triglyceride (1-16:0, 2-16:1, 3-16:0) in the lipid particle. diacylglycerol acyltransferase (1-16:0, 2-16:1, 3-16:0), lipid particle (EC 2.3.1.20, 2.3.1.22), encoded by DGA1. PMID 22345606.
- triglyceride (1-16:0, 2-16:1, 3-16:0) + H2O -> H+ + palmitate + diglyceride (1-16:0, 2-16:1) in the lipid particle. TAG lipase (1-16:0, 2-16:1, 3-16:0), lipid particle (EC 3.1.1.-, 3.1.1.3), encoded by LDH1 or TGL4 or TGL3 or TGL5 or ATG15. PMID 22345606.
- palmitoleoyl-CoA(4-) + diglyceride (1-16:0, 2-16:1) -> coenzyme A + triglyceride (1-16:0, 2-16:1, 3-16:1) in the lipid particle. diacylglycerol acyltransferase (1-16:0, 2-16:1, 3-16:1), lipid particle (EC 2.3.1.20, 2.3.1.22), encoded by DGA1. PMID 22345606.
- triglyceride (1-16:0, 2-16:1, 3-16:1) + H2O -> H+ + palmitoleate + diglyceride (1-16:0, 2-16:1) in the lipid particle. TAG lipase (1-16:0, 2-16:1, 3-16:1), lipid particle (EC 3.1.1.-, 3.1.1.3), encoded by LDH1 or TGL4 or TGL3 or TGL5. PMID 22345606.
- stearoyl-CoA + diglyceride (1-16:0, 2-16:1) -> coenzyme A + triglyceride (1-16:0, 2-16:1, 3-18:0) in the lipid particle. diacylglycerol acyltransferase (1-16:0, 2-16:1, 3-18:0), lipid particle (EC 2.3.1.20, 2.3.1.22), encoded by DGA1. PMID 22345606.
- triglyceride (1-16:0, 2-16:1, 3-18:0) + H2O -> H+ + stearate + diglyceride (1-16:0, 2-16:1) in the lipid particle. TAG lipase (1-16:0, 2-16:1, 3-18:0), lipid particle (EC 3.1.1.-, 3.1.1.3), encoded by LDH1 or TGL4 or TGL3 or TGL5. PMID 22345606.
- oleoyl-CoA + diglyceride (1-16:0, 2-16:1) -> coenzyme A + triglyceride (1-16:0, 2-16:1, 3-18:1) in the lipid particle. diacylglycerol acyltransferase (1-16:0, 2-16:1, 3-18:1), lipid particle (EC 2.3.1.20, 2.3.1.22), encoded by DGA1. PMID 22345606.
- triglyceride (1-16:0, 2-16:1, 3-18:1) + H2O -> H+ + oleate + diglyceride (1-16:0, 2-16:1) in the lipid particle. TAG lipase (1-16:0, 2-16:1, 3-18:1), lipid particle (EC 3.1.1.-, 3.1.1.3), encoded by LDH1 or TGL4 or TGL3 or TGL5. PMID 22345606.
- palmitoyl-CoA + diglyceride (1-16:0, 2-18:1) -> coenzyme A + triglyceride (1-16:0, 2-18:1, 3-16:0) in the lipid particle. diacylglycerol acyltransferase (1-16:0, 2-18:1, 3-16:0), lipid particle (EC 2.3.1.20, 2.3.1.22), encoded by DGA1. PMID 22345606.
- triglyceride (1-16:0, 2-18:1, 3-16:0) + H2O -> H+ + palmitate + diglyceride (1-16:0, 2-18:1) in the lipid particle. TAG lipase (1-16:0, 2-18:1, 3-16:0), lipid particle (EC 3.1.1.-, 3.1.1.3), encoded by LDH1 or TGL4 or TGL3 or TGL5. PMID 22345606.
- palmitoleoyl-CoA(4-) + diglyceride (1-16:0, 2-18:1) -> coenzyme A + triglyceride (1-16:0, 2-18:1, 3-16:1) in the lipid particle. diacylglycerol acyltransferase (1-16:0, 2-18:1, 3-16:1), lipid particle (EC 2.3.1.20, 2.3.1.22), encoded by DGA1. PMID 22345606.
- triglyceride (1-16:0, 2-18:1, 3-16:1) + H2O -> H+ + palmitoleate + diglyceride (1-16:0, 2-18:1) in the lipid particle. TAG lipase (1-16:0, 2-18:1, 3-16:1), lipid particle (EC 3.1.1.-, 3.1.1.3), encoded by LDH1 or TGL4 or TGL3 or TGL5. PMID 22345606.
- stearoyl-CoA + diglyceride (1-16:0, 2-18:1) -> coenzyme A + triglyceride (1-16:0, 2-18:1, 3-18:0) in the lipid particle. diacylglycerol acyltransferase (1-16:0, 2-18:1, 3-18:0), lipid particle (EC 2.3.1.20, 2.3.1.22), encoded by DGA1. PMID 22345606.
- triglyceride (1-16:0, 2-18:1, 3-18:0) + H2O -> H+ + stearate + diglyceride (1-16:0, 2-18:1) in the lipid particle. TAG lipase (1-16:0, 2-18:1, 3-18:0), lipid particle (EC 3.1.1.-, 3.1.1.3), encoded by LDH1 or TGL4 or TGL3 or TGL5. PMID 22345606.
- oleoyl-CoA + diglyceride (1-16:0, 2-18:1) -> coenzyme A + triglyceride (1-16:0, 2-18:1, 3-18:1) in the lipid particle. diacylglycerol acyltransferase (1-16:0, 2-18:1, 3-18:1), lipid particle (EC 2.3.1.20, 2.3.1.22), encoded by DGA1. PMID 22345606.
- triglyceride (1-16:0, 2-18:1, 3-18:1) + H2O -> H+ + oleate + diglyceride (1-16:0, 2-18:1) in the lipid particle. TAG lipase (1-16:0, 2-18:1, 3-18:1), lipid particle (EC 3.1.1.-, 3.1.1.3), encoded by LDH1 or TGL4 or TGL3 or TGL5. PMID 22345606.
- palmitoyl-CoA + diglyceride (1-16:1, 2-16:1) -> coenzyme A + triglyceride (1-16:1, 2-16:1, 3-16:0) in the lipid particle. diacylglycerol acyltransferase (1-16:1, 2-16:1, 3-16:0), lipid particle (EC 2.3.1.20, 2.3.1.22), encoded by DGA1. PMID 22345606.
- triglyceride (1-16:1, 2-16:1, 3-16:0) + H2O -> H+ + palmitate + diglyceride (1-16:1, 2-16:1) in the lipid particle. TAG lipase (1-16:1, 2-16:1, 3-16:0), lipid particle (EC 3.1.1.-, 3.1.1.3), encoded by LDH1 or TGL4 or TGL3 or TGL5. PMID 22345606.
- palmitoleoyl-CoA(4-) + diglyceride (1-16:1, 2-16:1) -> coenzyme A + triglyceride (1-16:1, 2-16:1, 3-16:1) in the lipid particle. diacylglycerol acyltransferase (1-16:1, 2-16:1, 3-16:1), lipid particle (EC 2.3.1.20, 2.3.1.22), encoded by DGA1. PMID 22345606.
- triglyceride (1-16:1, 2-16:1, 3-16:1) + H2O -> H+ + palmitoleate + diglyceride (1-16:1, 2-16:1) in the lipid particle. TAG lipase (1-16:1, 2-16:1, 3-16:1), lipid particle (EC 3.1.1.-, 3.1.1.3), encoded by LDH1 or TGL4 or TGL3 or TGL5. PMID 22345606.
- stearoyl-CoA + diglyceride (1-16:1, 2-16:1) -> coenzyme A + triglyceride (1-16:1, 2-16:1, 3-18:0) in the lipid particle. diacylglycerol acyltransferase (1-16:1, 2-16:1, 3-18:0), lipid particle (EC 2.3.1.20, 2.3.1.22), encoded by DGA1. PMID 22345606.
- triglyceride (1-16:1, 2-16:1, 3-18:0) + H2O -> H+ + stearate + diglyceride (1-16:1, 2-16:1) in the lipid particle. TAG lipase (1-16:1, 2-16:1, 3-18:0), lipid particle (EC 3.1.1.-, 3.1.1.3), encoded by LDH1 or TGL4 or TGL3 or TGL5. PMID 22345606.
- oleoyl-CoA + diglyceride (1-16:1, 2-16:1) -> coenzyme A + triglyceride (1-16:1, 2-16:1, 3-18:1) in the lipid particle. diacylglycerol acyltransferase (1-16:1, 2-16:1, 3-18:1), lipid particle (EC 2.3.1.20, 2.3.1.22), encoded by DGA1. PMID 22345606.
- triglyceride (1-16:1, 2-16:1, 3-18:1) + H2O -> H+ + oleate + diglyceride (1-16:1, 2-16:1) in the lipid particle. TAG lipase (1-16:1, 2-16:1, 3-18:1), lipid particle (EC 3.1.1.-, 3.1.1.3), encoded by LDH1 or TGL4 or TGL3 or TGL5. PMID 22345606.
- diglyceride (1-16:1, 2-16:1) + H2O -> H+ + palmitoleate + 1-monoglyceride (16:1) in the lipid particle. DAG lipase (1-16:1, 2-16:1), lipid particle (EC 3.1.1.3), encoded by ATG15 or TGL3. PMID 22345606.
- H2O + 1-monoglyceride (16:1) -> H+ + palmitoleate + glycerol in the lipid particle. MAG lipase (1-16:1), lipid particle (EC 3.1.1.23), encoded by YJU3. PMID 22345606.
- palmitoyl-CoA + diglyceride (1-16:1, 2-18:1) -> coenzyme A + triglyceride (1-16:1, 2-18:1, 3-16:0) in the lipid particle. diacylglycerol acyltransferase (1-16:1, 2-18:1, 3-16:0), lipid particle (EC 2.3.1.20, 2.3.1.22), encoded by DGA1. PMID 22345606.
- triglyceride (1-16:1, 2-18:1, 3-16:0) + H2O -> H+ + palmitate + diglyceride (1-16:1, 2-18:1) in the lipid particle. TAG lipase (1-16:1, 2-18:1, 3-16:0), lipid particle (EC 3.1.1.-, 3.1.1.3), encoded by LDH1 or TGL4 or TGL3 or TGL5. PMID 22345606.
- palmitoleoyl-CoA(4-) + diglyceride (1-16:1, 2-18:1) -> coenzyme A + triglyceride (1-16:1, 2-18:1, 3-16:1) in the lipid particle. diacylglycerol acyltransferase (1-16:1, 2-18:1, 3-16:1), lipid particle (EC 2.3.1.20, 2.3.1.22), encoded by DGA1. PMID 22345606.
- triglyceride (1-16:1, 2-18:1, 3-16:1) + H2O -> H+ + palmitoleate + diglyceride (1-16:1, 2-18:1) in the lipid particle. TAG lipase (1-16:1, 2-18:1, 3-16:1), lipid particle (EC 3.1.1.-, 3.1.1.3), encoded by LDH1 or TGL4 or TGL3 or TGL5. PMID 22345606.
- stearoyl-CoA + diglyceride (1-16:1, 2-18:1) -> coenzyme A + triglyceride (1-16:1, 2-18:1, 3-18:0) in the lipid particle. diacylglycerol acyltransferase (1-16:1, 2-18:1, 3-18:0), lipid particle (EC 2.3.1.20, 2.3.1.22), encoded by DGA1. PMID 22345606.
- triglyceride (1-16:1, 2-18:1, 3-18:0) + H2O -> H+ + stearate + diglyceride (1-16:1, 2-18:1) in the lipid particle. TAG lipase (1-16:1, 2-18:1, 3-18:0), lipid particle (EC 3.1.1.-, 3.1.1.3), encoded by LDH1 or TGL4 or TGL3 or TGL5. PMID 22345606.
- oleoyl-CoA + diglyceride (1-16:1, 2-18:1) -> coenzyme A + triglyceride (1-16:1, 2-18:1, 3-18:1) in the lipid particle. diacylglycerol acyltransferase (1-16:1, 2-18:1, 3-18:1), lipid particle (EC 2.3.1.20, 2.3.1.22), encoded by DGA1. PMID 22345606.
- triglyceride (1-16:1, 2-18:1, 3-18:1) + H2O -> H+ + oleate + diglyceride (1-16:1, 2-18:1) in the lipid particle. TAG lipase (1-16:1, 2-18:1, 3-18:1), lipid particle (EC 3.1.1.-, 3.1.1.3), encoded by LDH1 or TGL4 or TGL3 or TGL5. PMID 22345606.
- palmitoyl-CoA + diglyceride (1-18:0, 2-16:1) -> coenzyme A + triglyceride (1-18:0, 2-16:1, 3-16:0) in the lipid particle. diacylglycerol acyltransferase (1-18:0, 2-16:1, 3-16:0), lipid particle (EC 2.3.1.20, 2.3.1.22), encoded by DGA1. PMID 22345606.
- triglyceride (1-18:0, 2-16:1, 3-16:0) + H2O -> H+ + palmitate + diglyceride (1-18:0, 2-16:1) in the lipid particle. TAG lipase (1-18:0, 2-16:1, 3-16:0), lipid particle (EC 3.1.1.-, 3.1.1.3), encoded by LDH1 or TGL4 or TGL3 or TGL5. PMID 22345606.
- palmitoleoyl-CoA(4-) + diglyceride (1-18:0, 2-16:1) -> coenzyme A + triglyceride (1-18:0, 2-16:1, 3-16:1) in the lipid particle. diacylglycerol acyltransferase (1-18:0, 2-16:1, 3-16:1), lipid particle (EC 2.3.1.20, 2.3.1.22), encoded by DGA1. PMID 22345606.
- triglyceride (1-18:0, 2-16:1, 3-16:1) + H2O -> H+ + palmitoleate + diglyceride (1-18:0, 2-16:1) in the lipid particle. TAG lipase (1-18:0, 2-16:1, 3-16:1), lipid particle (EC 3.1.1.-, 3.1.1.3), encoded by LDH1 or TGL4 or TGL3 or TGL5. PMID 22345606.
- stearoyl-CoA + diglyceride (1-18:0, 2-16:1) -> coenzyme A + triglyceride (1-18:0, 2-16:1, 3-18:0) in the lipid particle. diacylglycerol acyltransferase (1-18:0, 2-16:1, 3-18:0), lipid particle (EC 2.3.1.20, 2.3.1.22), encoded by DGA1. PMID 22345606.
- triglyceride (1-18:0, 2-16:1, 3-18:0) + H2O -> H+ + stearate + diglyceride (1-18:0, 2-16:1) in the lipid particle. TAG lipase (1-18:0, 2-16:1, 3-18:0), lipid particle (EC 3.1.1.-, 3.1.1.3), encoded by LDH1 or TGL4 or TGL3 or TGL5. PMID 22345606.
- oleoyl-CoA + diglyceride (1-18:0, 2-16:1) -> coenzyme A + triglyceride (1-18:0, 2-16:1, 3-18:1) in the lipid particle. diacylglycerol acyltransferase (1-18:0, 2-16:1, 3-18:1), lipid particle (EC 2.3.1.20, 2.3.1.22), encoded by DGA1. PMID 22345606.
- triglyceride (1-18:0, 2-16:1, 3-18:1) + H2O -> H+ + oleate + diglyceride (1-18:0, 2-16:1) in the lipid particle. TAG lipase (1-18:0, 2-16:1, 3-18:1), lipid particle (EC 3.1.1.-, 3.1.1.3), encoded by LDH1 or TGL4 or TGL3 or TGL5. PMID 22345606.
- palmitoyl-CoA + diglyceride (1-18:0, 2-18:1) -> coenzyme A + triglyceride (1-18:0, 2-18:1, 3-16:0) in the lipid particle. diacylglycerol acyltransferase (1-18:0, 2-18:1, 3-16:0), lipid particle (EC 2.3.1.20, 2.3.1.22), encoded by DGA1. PMID 22345606.
- triglyceride (1-18:0, 2-18:1, 3-16:0) + H2O -> H+ + palmitate + diglyceride (1-18:0, 2-18:1) in the lipid particle. TAG lipase (1-18:0, 2-18:1, 3-16:0), lipid particle (EC 3.1.1.-, 3.1.1.3), encoded by LDH1 or TGL4 or TGL3 or TGL5. PMID 22345606.
- palmitoleoyl-CoA(4-) + diglyceride (1-18:0, 2-18:1) -> coenzyme A + triglyceride (1-18:0, 2-18:1, 3-16:1) in the lipid particle. diacylglycerol acyltransferase (1-18:0, 2-18:1, 3-16:1), lipid particle (EC 2.3.1.20, 2.3.1.22), encoded by DGA1. PMID 22345606.
- triglyceride (1-18:0, 2-18:1, 3-16:1) + H2O -> H+ + palmitoleate + diglyceride (1-18:0, 2-18:1) in the lipid particle. TAG lipase (1-18:0, 2-18:1, 3-16:1), lipid particle (EC 3.1.1.-, 3.1.1.3), encoded by LDH1 or TGL4 or TGL3 or TGL5. PMID 22345606.
- stearoyl-CoA + diglyceride (1-18:0, 2-18:1) -> coenzyme A + triglyceride (1-18:0, 2-18:1, 3-18:0) in the lipid particle. diacylglycerol acyltransferase (1-18:0, 2-18:1, 3-18:0), lipid particle (EC 2.3.1.20, 2.3.1.22), encoded by DGA1. PMID 22345606.
- triglyceride (1-18:0, 2-18:1, 3-18:0) + H2O -> H+ + stearate + diglyceride (1-18:0, 2-18:1) in the lipid particle. TAG lipase (1-18:0, 2-18:1, 3-18:0), lipid particle (EC 3.1.1.-, 3.1.1.3), encoded by LDH1 or TGL4 or TGL3 or TGL5. PMID 22345606.
- oleoyl-CoA + diglyceride (1-18:0, 2-18:1) -> coenzyme A + triglyceride (1-18:0, 2-18:1, 3-18:1) in the lipid particle. diacylglycerol acyltransferase (1-18:0, 2-18:1, 3-18:1), lipid particle (EC 2.3.1.20, 2.3.1.22), encoded by DGA1. PMID 22345606.
- triglyceride (1-18:0, 2-18:1, 3-18:1) + H2O -> H+ + oleate + diglyceride (1-18:0, 2-18:1) in the lipid particle. TAG lipase (1-18:0, 2-18:1, 3-18:1), lipid particle (EC 3.1.1.-, 3.1.1.3), encoded by LDH1 or TGL4 or TGL3 or TGL5. PMID 22345606.
- palmitoyl-CoA + diglyceride (1-18:1, 2-16:1) -> coenzyme A + triglyceride (1-18:1, 2-16:1, 3-16:0) in the lipid particle. diacylglycerol acyltransferase (1-18:1, 2-16:1, 3-16:0), lipid particle (EC 2.3.1.20, 2.3.1.22), encoded by DGA1. PMID 22345606.
- triglyceride (1-18:1, 2-16:1, 3-16:0) + H2O -> H+ + palmitate + diglyceride (1-18:1, 2-16:1) in the lipid particle. TAG lipase (1-18:1, 2-16:1, 3-16:0), lipid particle (EC 3.1.1.-, 3.1.1.3), encoded by LDH1 or TGL4 or TGL3 or TGL5. PMID 22345606.
- palmitoleoyl-CoA(4-) + diglyceride (1-18:1, 2-16:1) -> coenzyme A + triglyceride (1-18:1, 2-16:1, 3-16:1) in the lipid particle. diacylglycerol acyltransferase (1-18:1, 2-16:1, 3-16:1), lipid particle (EC 2.3.1.20, 2.3.1.22), encoded by DGA1. PMID 22345606.
- triglyceride (1-18:1, 2-16:1, 3-16:1) + H2O -> H+ + palmitoleate + diglyceride (1-18:1, 2-16:1) in the lipid particle. TAG lipase (1-18:1, 2-16:1, 3-16:1), lipid particle (EC 3.1.1.-, 3.1.1.3), encoded by LDH1 or TGL4 or TGL3 or TGL5. PMID 22345606.
- stearoyl-CoA + diglyceride (1-18:1, 2-16:1) -> coenzyme A + triglyceride (1-18:1, 2-16:1, 3-18:0) in the lipid particle. diacylglycerol acyltransferase (1-18:1, 2-16:1, 3-18:0), lipid particle (EC 2.3.1.20, 2.3.1.22), encoded by DGA1. PMID 22345606.
- triglyceride (1-18:1, 2-16:1, 3-18:0) + H2O -> H+ + stearate + diglyceride (1-18:1, 2-16:1) in the lipid particle. TAG lipase (1-18:1, 2-16:1, 3-18:0), lipid particle (EC 3.1.1.-, 3.1.1.3), encoded by LDH1 or TGL4 or TGL3 or TGL5. PMID 22345606.
- oleoyl-CoA + diglyceride (1-18:1, 2-16:1) -> coenzyme A + triglyceride (1-18:1, 2-16:1, 3-18:1) in the lipid particle. diacylglycerol acyltransferase (1-18:1, 2-16:1, 3-18:1), lipid particle (EC 2.3.1.20, 2.3.1.22), encoded by DGA1. PMID 22345606.
- triglyceride (1-18:1, 2-16:1, 3-18:1) + H2O -> H+ + oleate + diglyceride (1-18:1, 2-16:1) in the lipid particle. TAG lipase (1-18:1, 2-16:1, 3-18:1), lipid particle (EC 3.1.1.-, 3.1.1.3), encoded by LDH1 or TGL4 or TGL3 or TGL5. PMID 22345606.
- palmitoyl-CoA + diglyceride (1-18:1, 2-18:1) -> coenzyme A + triglyceride (1-18:1, 2-18:1, 3-16:0) in the lipid particle. diacylglycerol acyltransferase (1-18:1, 2-18:1, 3-16:0), lipid particle (EC 2.3.1.20, 2.3.1.22), encoded by DGA1. PMID 22345606.
- triglyceride (1-18:1, 2-18:1, 3-16:0) + H2O -> H+ + palmitate + diglyceride (1-18:1, 2-18:1) in the lipid particle. TAG lipase (1-18:1, 2-18:1, 3-16:0), lipid particle (EC 3.1.1.-, 3.1.1.3), encoded by LDH1 or TGL4 or TGL3 or TGL5. PMID 22345606.
- palmitoleoyl-CoA(4-) + diglyceride (1-18:1, 2-18:1) -> coenzyme A + triglyceride (1-18:1, 2-18:1, 3-16:1) in the lipid particle. diacylglycerol acyltransferase (1-18:1, 2-18:1, 3-16:1), lipid particle (EC 2.3.1.20, 2.3.1.22), encoded by DGA1. PMID 22345606.
- triglyceride (1-18:1, 2-18:1, 3-16:1) + H2O -> H+ + palmitoleate + diglyceride (1-18:1, 2-18:1) in the lipid particle. TAG lipase (1-18:1, 2-18:1, 3-16:1), lipid particle (EC 3.1.1.-, 3.1.1.3), encoded by LDH1 or TGL4 or TGL3 or TGL5. PMID 22345606.
- stearoyl-CoA + diglyceride (1-18:1, 2-18:1) -> coenzyme A + triglyceride (1-18:1, 2-18:1, 3-18:0) in the lipid particle. diacylglycerol acyltransferase (1-18:1, 2-18:1, 3-18:0), lipid particle (EC 2.3.1.20, 2.3.1.22), encoded by DGA1. PMID 22345606.
- triglyceride (1-18:1, 2-18:1, 3-18:0) + H2O -> H+ + stearate + diglyceride (1-18:1, 2-18:1) in the lipid particle. TAG lipase (1-18:1, 2-18:1, 3-18:0), lipid particle (EC 3.1.1.-, 3.1.1.3), encoded by LDH1 or TGL4 or TGL3 or TGL5. PMID 22345606.
- oleoyl-CoA + diglyceride (1-18:1, 2-18:1) -> coenzyme A + triglyceride (1-18:1, 2-18:1, 3-18:1) in the lipid particle. diacylglycerol acyltransferase (1-18:1, 2-18:1, 3-18:1), lipid particle (EC 2.3.1.20, 2.3.1.22), encoded by DGA1. PMID 22345606.
- triglyceride (1-18:1, 2-18:1, 3-18:1) + H2O -> H+ + oleate + diglyceride (1-18:1, 2-18:1) in the lipid particle. TAG lipase (1-18:1, 2-18:1, 3-18:1), lipid particle (EC 3.1.1.-, 3.1.1.3), encoded by LDH1 or TGL4 or TGL3 or TGL5. PMID 22345606.
- H2O + 1,2-diacylglycerol 3-diphosphate (1-16:0, 2-16:1) -> phosphatidate (1-16:0, 2-16:1) + phosphate + 2 H+ in the vacuolar membrane. DGPP phosphatase (1-16:0, 2-16:1), vacuolar membrane (EC 3.1.3.4, 3.1.3.81), encoded by DPP1. PMID 22345606. model.S(1658,1898) curated (PR #222)
- phosphatidate (1-16:0, 2-16:1) + H+ + ATP <-> ADP + 1,2-diacylglycerol 3-diphosphate (1-16:0, 2-16:1) in the vacuolar membrane. PA kinase (1-16:0, 2-16:1), vacuolar membrane, no gene assigned. model.S(1658,2942) curated (PR #222)
- H2O + 1,2-diacylglycerol 3-diphosphate (1-16:1, 2-16:1) -> phosphate + phosphatidate (1-16:1, 2-16:1) + 2 H+ in the vacuolar membrane. DGPP phosphatase (1-16:1, 2-16:1), vacuolar membrane (EC 3.1.3.4, 3.1.3.81), encoded by DPP1. PMID 22345606. model.S(1658,1899) curated (PR #222)
- phosphatidate (1-16:1, 2-16:1) + H+ + ATP <-> ADP + 1,2-diacylglycerol 3-diphosphate (1-16:1, 2-16:1) in the vacuolar membrane. PA kinase (1-16:1, 2-16:1), vacuolar membrane, no gene assigned. model.S(1658,2943) curated (PR #222)
- H2O + 1,2-diacylglycerol 3-diphosphate (1-18:0, 2-16:1) -> phosphate + phosphatidate (1-18:0, 2-16:1) + 2 H+ in the vacuolar membrane. DGPP phosphatase (1-18:0, 2-16:1), vacuolar membrane (EC 3.1.3.4, 3.1.3.81), encoded by DPP1. PMID 22345606. model.S(1658,1900) curated (PR #222)
- phosphatidate (1-18:0, 2-16:1) + H+ + ATP <-> ADP + 1,2-diacylglycerol 3-diphosphate (1-18:0, 2-16:1) in the vacuolar membrane. PA kinase (1-18:0, 2-16:1), vacuolar membrane, no gene assigned. model.S(1658,2944) curated (PR #222)
- H2O + 1,2-diacylglycerol 3-diphosphate (1-18:1, 2-16:1) -> phosphate + phosphatidate (1-18:1, 2-16:1) + 2 H+ in the vacuolar membrane. DGPP phosphatase (1-18:1, 2-16:1), vacuolar membrane (EC 3.1.3.4, 3.1.3.81), encoded by DPP1. PMID 22345606. model.S(1658,1901) curated (PR #222)
- phosphatidate (1-18:1, 2-16:1) + H+ + ATP <-> ADP + 1,2-diacylglycerol 3-diphosphate (1-18:1, 2-16:1) in the vacuolar membrane. PA kinase (1-18:1, 2-16:1), vacuolar membrane, no gene assigned. model.S(1658,2945) curated (PR #222)
- H2O + 1,2-diacylglycerol 3-diphosphate (1-16:0, 2-18:1) -> phosphate + phosphatidate (1-16:0, 2-18:1) + 2 H+ in the vacuolar membrane. DGPP phosphatase (1-16:0, 2-18:1), vacuolar membrane (EC 3.1.3.4, 3.1.3.81), encoded by DPP1. PMID 22345606. model.S(1658,1902) curated (PR #222)
- phosphatidate (1-16:0, 2-18:1) + H+ + ATP <-> ADP + 1,2-diacylglycerol 3-diphosphate (1-16:0, 2-18:1) in the vacuolar membrane. PA kinase (1-16:0, 2-18:1), vacuolar membrane, no gene assigned. model.S(1658,2946) curated (PR #222)
- H2O + 1,2-diacylglycerol 3-diphosphate (1-16:1, 2-18:1) -> phosphate + phosphatidate (1-16:1, 2-18:1) + 2 H+ in the vacuolar membrane. DGPP phosphatase (1-16:1, 2-18:1), vacuolar membrane (EC 3.1.3.4, 3.1.3.81), encoded by DPP1. PMID 22345606. model.S(1658,1903) curated (PR #222)
- phosphatidate (1-16:1, 2-18:1) + H+ + ATP <-> ADP + 1,2-diacylglycerol 3-diphosphate (1-16:1, 2-18:1) in the vacuolar membrane. PA kinase (1-16:1, 2-18:1), vacuolar membrane, no gene assigned. model.S(1658,2947) curated (PR #222)
- H2O + 1,2-diacylglycerol 3-diphosphate (1-18:0, 2-18:1) -> phosphate + phosphatidate (1-18:0, 2-18:1) + 2 H+ in the vacuolar membrane. DGPP phosphatase (1-18:0, 2-18:1), vacuolar membrane (EC 3.1.3.4, 3.1.3.81), encoded by DPP1. PMID 22345606. model.S(1658,1904) curated (PR #222)
- phosphatidate (1-18:0, 2-18:1) + H+ + ATP <-> ADP + 1,2-diacylglycerol 3-diphosphate (1-18:0, 2-18:1) in the vacuolar membrane. PA kinase (1-18:0, 2-18:1), vacuolar membrane, no gene assigned. model.S(1658,2948) curated (PR #222)
- H2O + 1,2-diacylglycerol 3-diphosphate (1-18:1, 2-18:1) -> phosphate + phosphatidate (1-18:1, 2-18:1) + 2 H+ in the vacuolar membrane. DGPP phosphatase (1-18:1, 2-18:1), vacuolar membrane (EC 3.1.3.4, 3.1.3.81), encoded by DPP1. PMID 22345606. model.S(1658,1905) curated (PR #222)
- phosphatidate (1-18:1, 2-18:1) + H+ + ATP <-> ADP + 1,2-diacylglycerol 3-diphosphate (1-18:1, 2-18:1) in the vacuolar membrane. PA kinase (1-18:1, 2-18:1), vacuolar membrane, no gene assigned. model.S(1658,2949) curated (PR #222)
- H2O + 1,2-diacylglycerol 3-diphosphate (1-16:0, 2-16:1) -> phosphatidate (1-16:0, 2-16:1) + phosphate + 2 H+ in the Golgi membrane. DGPP phosphatase (1-16:0, 2-16:1), Golgi membrane (EC 3.1.3.-, 3.1.3.4), encoded by LPP1. PMID 22345606. model.S(1640,1906) curated (PR #222)
- phosphatidate (1-16:0, 2-16:1) + H+ + ATP <-> ADP + 1,2-diacylglycerol 3-diphosphate (1-16:0, 2-16:1) in the Golgi membrane. PA kinase (1-16:0, 2-16:1), Golgi membrane, no gene assigned. model.S(1640,2934) curated (PR #222)
- H2O + 1,2-diacylglycerol 3-diphosphate (1-16:1, 2-16:1) -> phosphate + phosphatidate (1-16:1, 2-16:1) + 2 H+ in the Golgi membrane. DGPP phosphatase (1-16:1, 2-16:1), Golgi membrane (EC 3.1.3.-, 3.1.3.4), encoded by LPP1. PMID 22345606. model.S(1640,1907) curated (PR #222)
- phosphatidate (1-16:1, 2-16:1) + H+ + ATP <-> ADP + 1,2-diacylglycerol 3-diphosphate (1-16:1, 2-16:1) in the Golgi membrane. PA kinase (1-16:1, 2-16:1), Golgi membrane, no gene assigned. model.S(1640,2935) curated (PR #222)
- H2O + 1,2-diacylglycerol 3-diphosphate (1-18:0, 2-16:1) -> phosphate + phosphatidate (1-18:0, 2-16:1) + 2 H+ in the Golgi membrane. DGPP phosphatase (1-18:0, 2-16:1), Golgi membrane (EC 3.1.3.-, 3.1.3.4), encoded by LPP1. PMID 22345606. model.S(1640,1908) curated (PR #222)
- phosphatidate (1-18:0, 2-16:1) + H+ + ATP <-> ADP + 1,2-diacylglycerol 3-diphosphate (1-18:0, 2-16:1) in the Golgi membrane. PA kinase (1-18:0, 2-16:1), Golgi membrane, no gene assigned. model.S(1640,2936) curated (PR #222)
- H2O + 1,2-diacylglycerol 3-diphosphate (1-18:1, 2-16:1) -> phosphate + phosphatidate (1-18:1, 2-16:1) + 2 H+ in the Golgi membrane. DGPP phosphatase (1-18:1, 2-16:1), Golgi membrane (EC 3.1.3.-, 3.1.3.4), encoded by LPP1. PMID 22345606. model.S(1640,1909) curated (PR #222)
- phosphatidate (1-18:1, 2-16:1) + H+ + ATP <-> ADP + 1,2-diacylglycerol 3-diphosphate (1-18:1, 2-16:1) in the Golgi membrane. PA kinase (1-18:1, 2-16:1), Golgi membrane, no gene assigned. model.S(1640,2937) curated (PR #222)
- H2O + 1,2-diacylglycerol 3-diphosphate (1-16:0, 2-18:1) -> phosphate + phosphatidate (1-16:0, 2-18:1) + 2 H+ in the Golgi membrane. DGPP phosphatase (1-16:0, 2-18:1), Golgi membrane (EC 3.1.3.-, 3.1.3.4), encoded by LPP1. PMID 22345606. model.S(1640,1910) curated (PR #222)
- phosphatidate (1-16:0, 2-18:1) + H+ + ATP <-> ADP + 1,2-diacylglycerol 3-diphosphate (1-16:0, 2-18:1) in the Golgi membrane. PA kinase (1-16:0, 2-18:1), Golgi membrane, no gene assigned. model.S(1640,2938) curated (PR #222)
- H2O + 1,2-diacylglycerol 3-diphosphate (1-16:1, 2-18:1) -> phosphate + phosphatidate (1-16:1, 2-18:1) + 2 H+ in the Golgi membrane. DGPP phosphatase (1-16:1, 2-18:1), Golgi membrane (EC 3.1.3.-, 3.1.3.4), encoded by LPP1. PMID 22345606. model.S(1640,1911) curated (PR #222)
- phosphatidate (1-16:1, 2-18:1) + H+ + ATP <-> ADP + 1,2-diacylglycerol 3-diphosphate (1-16:1, 2-18:1) in the Golgi membrane. PA kinase (1-16:1, 2-18:1), Golgi membrane, no gene assigned. model.S(1640,2939) curated (PR #222)
- H2O + 1,2-diacylglycerol 3-diphosphate (1-18:0, 2-18:1) -> phosphate + phosphatidate (1-18:0, 2-18:1) + 2 H+ in the Golgi membrane. DGPP phosphatase (1-18:0, 2-18:1), Golgi membrane (EC 3.1.3.-, 3.1.3.4), encoded by LPP1. PMID 22345606. model.S(1640,1912) curated (PR #222)
- phosphatidate (1-18:0, 2-18:1) + H+ + ATP <-> ADP + 1,2-diacylglycerol 3-diphosphate (1-18:0, 2-18:1) in the Golgi membrane. PA kinase (1-18:0, 2-18:1), Golgi membrane, no gene assigned. model.S(1640,2940) curated (PR #222)
- H2O + 1,2-diacylglycerol 3-diphosphate (1-18:1, 2-18:1) -> phosphate + phosphatidate (1-18:1, 2-18:1) + 2 H+ in the Golgi membrane. DGPP phosphatase (1-18:1, 2-18:1), Golgi membrane (EC 3.1.3.-, 3.1.3.4), encoded by LPP1. PMID 22345606. model.S(1640,1913) curated (PR #222)
- phosphatidate (1-18:1, 2-18:1) + H+ + ATP <-> ADP + 1,2-diacylglycerol 3-diphosphate (1-18:1, 2-18:1) in the Golgi membrane. PA kinase (1-18:1, 2-18:1), Golgi membrane, no gene assigned. model.S(1640,2941) curated (PR #222)